Cardiolipin Biosynthesis CL(8:0/13:0/15:0/18:2(9Z,11Z)) (SMP0305467)

Organism: Mus musculus
Category: Metabolite Pathway / Metabolic

Summary
Cardiolipin (CL) is an important component of the inner mitochondrial membrane where it constitutes about 20% of the total lipid composition. It is essential for the optimal function of numerous enzymes that are involved in mitochondrial energy metabolism (Wikipedia). Cardiolipin biosynthesis occurs mainly in the mitochondria, but there also exists an alternative synthesis route for CDP-diacylglycerol that takes place in the endoplasmic reticulum. This second route may supplement this pathway. All membrane-localized enzymes are coloured dark green in the image. First, dihydroxyacetone phosphate (or glycerone phosphate) from glycolysis is used by the cytosolic enzyme glycerol-3-phosphate dehydrogenase [NAD(+)] to synthesize sn-glycerol 3-phosphate. Second, the mitochondrial outer membrane enzyme glycerol-3-phosphate acyltransferase esterifies an acyl-group to the sn-1 position of sn-glycerol 3-phosphate to form 1-acyl-sn-glycerol 3-phosphate (lysophosphatidic acid or LPA). Third, the enzyme 1-acyl-sn-glycerol-3-phosphate acyltransferase converts LPA into phosphatidic acid (PA or 1,2-diacyl-sn-glycerol 3-phosphate) by esterifying an acyl-group to the sn-2 position of the glycerol backbone. PA is then transferred to the inner mitochondrial membrane to continue cardiolipin synthesis. Fourth, magnesium-dependent phosphatidate cytidylyltransferase catalyzes the conversion of PA into CDP-diacylglycerol. Fifth, CDP-diacylglycerol--glycerol-3-phosphate 3-phosphatidyltransferase synthesizes phosphatidylglycerophosphate (PGP). Sixth, phosphatidylglycerophosphatase and protein-tyrosine phosphatase dephosphorylates PGP to form phosphatidylglycerol (PG). Last, cardiolipin synthase catalyzes the synthesis of cardiolipin by transferring a phosphatidyl group from a second CDP-diacylglycerol to PG. It requires a divalent metal cation cofactor.

References
PMID 3027100, PMID 3755721, PMID 3015943, PMID 1721057, PMID 16682971, PMID 16141072